Acarbose and validamycin biosynthesis - Providencia stuartii ATCC 33672
KEGG pathway psx00525
Organism: Providencia stuartii ATCC 33672 (Prokaryotes > Bacteria > Enterobacteria > Providencia)
Derived from the reference map by orthology, which does not show that the pathway is active here.
Class: Metabolism > Biosynthesis of other secondary metabolites

Reactions:
- D-Glucose 1-phosphate => dTDP-glucose. dTTP + D-Glucose 1-phosphate <=> Diphosphate + dTDP-glucose (R02328, EC 2.7.7.24). Catalysed by glucose-1-phosphate thymidylyltransferase: rfbA (DR96_1006), rfbA (DR96_847).
- dTDP-glucose => dTDP-4-oxo-6-deoxy-D-glucose. dTDP-glucose <=> dTDP-4-oxo-6-deoxy-D-glucose + H2O (R06513, EC 4.2.1.46). Catalysed by dTDP-glucose 4,6-dehydratase: rfbB (DR96_1005), rfbB (DR96_848).
